One subsystem of filtered-Reactions.tbl (DriesClose/Validation-PaRMMoSaHN), a genome-scale metabolic model of an organism or community that the file does not name: 4 reactions and 2 genes.

1. deamido-NAD+:ammonia ligase (AMP-forming), EC 6.3.5.1
   NH3 + ATP + Deamido-NAD => 2 H+ + NAD + AMP + PPi  (cytosol)
   Genes: BPNJPA_10820

2. Deamido-NAD+:L-glutamine amido-ligase (AMP-forming), EC 6.3.5.1
   H2O + ATP + L-Glutamine + Deamido-NAD => 2 H+ + NAD + L-Glutamate + AMP + PPi  (cytosol)
   Genes: BPNJPA_10820

3. Nicotinate D-ribonucleotide:diphosphate phosphoribosyltransferase, EC 6.3.4.21, 2.4.2.11
   PRPP + Niacin => PPi + Nicotinate ribonucleotide  (cytosol)
   Genes: BPNJPA_02240

4. nicotinic acid mononucleotide pyrophosphorylase, EC 6.3.4.21, 2.4.2.11
   H2O + ATP + PRPP + Niacin => H+ + ADP + Phosphate + PPi + Nicotinate ribonucleotide  (cytosol)
   Genes: BPNJPA_02240

Genes: BPNJPA_10820, BPNJPA_02240

Subsystem: NAD salvage pathway V (PNC V cycle)